Pathway: Fanconi anemia pathway - Oryza sativa japonica (Japanese rice) (RAPDB)
KEGG pathway dosa03460
Organism: Oryza sativa japonica (Japanese rice) (RAPDB) (Eukaryotes > Plants > Monocots > Grass family)
Projected from a reference pathway through KEGG orthologs, so not all of it need apply to this organism.
Class: Genetic Information Processing > Replication and repair

The Fanconi anemia pathway is required for the efficient repair of damaged DNA, especially interstrand cross-links (ICLs). DNA ICL is directly recognized by FANCM and associated proteins, that recruit the FA core complex. The FA core complex monoubiquitinates FANCD2 and FANCI. The monoubiquitinated FANCD2/FANCI becomes an active form and interacts with a series of DNA repair proteins and facilitates downstream repair pathways. Fanconi anemia is caused by mutations in one of at least 13 FA genes and is characterized by congenital growth abnormalities, bone marrow failure and cancer predisposition.

Interactions and regulation (reference wiring, genes placed by orthology):
The complex of Os01g0605300 [UBE2T] + Os04g0397700 [APITD1]/Os04g0481500 [STRA13] ubiquitinates Os03g0341200 [FANCI] and Os07g0154400 [FANCD2].
Os07g0154400 [FANCD2] activates Os06g0171800 [FAN1].
Os06g0171800 [FAN1] activates the complex of Os01g0958900 [MLH1] + Os02g0592300 [PMS2].
The complex of Os04g0391000 [RMI1] + Os03g0684300 [RMI2] + Os03g0165000 [TOP3]/Os09g0500600 [TOP3] binds Os03g0214100 [RFA1] group (Os03g0214100 [RFA1], Os05g0111000 [RFA1], Os02g0633400 [RFA2], Os01g0253600 [RPA3]).
Os09g0551800 [BRIP1] activates the complex of Os01g0958900 [MLH1] + Os02g0592300 [PMS2].

Genes:
Os04g0397700: Histone-fold domain containing protein [K11511]
Os04g0481500: Conserved hypothetical protein [K15360]
Os02g0598400: Lipovitellin, superhelical domain containing protein [K11137]
Os02g0599100: Conserved hypothetical protein [K11137]
Os12g0165000: WD40-like domain containing protein [K15361]
Os01g0605300: Similar to Likely ubiquitin-conjugating enzyme e2 [K13960; EC 2.3.2.23]
Os03g0341200: Conserved hypothetical protein [K10895]
Os07g0154400: Armadillo-like helical domain containing protein [K10891]
Os01g0578000: RecA bacterial DNA recombination family protein [K10870]
Os11g0615800: DNA repair protein RAD51 family protein [K04482]
Os12g0497300: Similar to DNA repair protein RAD51 homolog [K04482]
Os09g0551800: ATP-dependent helicase, DEAH-box family protein [K15362; EC 5.6.2.3]
Os06g0171800: Zinc finger, Rad18-type putative domain containing protein [K15363; EC 3.1.21.-, 3.1.4.1]
Os01g0958900: Similar to MLH1 protein (Fragment) [K08734]
Os02g0592300: Similar to PMS5 protein (HPMS5 protein) (Fragment) [K10858]
Os06g0691000: DNA repair protein, Rev1 family protein [K03515; EC 2.7.7.-]
Os01g0757800: UMUC-like DNA-repair protein domain containing protein [K03509; EC 2.7.7.7]
Os04g0391000: Conserved hypothetical protein [K10990]
Os03g0684300: Nucleic acid-binding, OB-fold domain containing protein [K15365]
Os03g0165000: Similar to DNA topoisomerase III [K03165; EC 5.6.2.1]
Os09g0500600: Similar to DNA topoisomerase III beta-1 (EC 5.99.1.2). Splice isoform 2 [K03165; EC 5.6.2.1]
Os02g0776800: Replication protein
Os03g0214100: Replication protein A1 [K07466]
Os05g0111000: Similar to Gag polyprotein [K07466]
Os02g0633400: Similar to 61 kDa protein homolog [K10739]
Os02g0829100: Replication protein
Os01g0253600: Nucleic acid-binding, OB-fold domain containing protein [K10740]
Os01g0948100: ERCC4 domain containing protein [K08991; EC 3.1.22.-]
Os04g0648700: Conserved hypothetical protein [K10882; EC 3.1.22.-]
Os03g0100400: Similar to DNA repair endonuclease UVH1 (EC 3.1.-.-) (Ultraviolet hypersensitive 1) (AtRAD1) (DNA excision repair protein XP-F homolog) [K10848; EC 3.1.-.-]
Os10g0518900: Similar to DNA excision repair protein ERCC-1 (EC 3.1.-.-) (AtERCC1) (AtRAD10) (Ultraviolet hypersensitive 7) [K10849]
Os07g0230500: Excinuclease ABC,
